Path2Models BMID000000142646: Fatty acid elongation
Organism: Rivularia sp. PCC 7116
1 reaction and 2 genes.
The model assigns no subsystems; reactions are grouped by the KEGG pathway of their KEGG reaction, so a group may be only a fragment of its pathway. Arrows are two-way because the pipeline did not curate directions.

reaction | equation | compartment | EC | gene rule | PMID
MNXR1988_i: Palmitoyl-CoA hydrolase | H2O + palmitoyl-CoA <=> H(+) + palmitate + CoA | intracellular | 3.1.2.2, 3.1.2.22 | Riv7116_2847 or Riv7116_3075 | -

Genes: Riv7116_2847, Riv7116_3075